Pathway: Sulfur cycle - Flavobacterium acetivorans
KEGG pathway fav01320
Organism: Flavobacterium acetivorans (Prokaryotes > Bacteria > Bacteroidota > Flavobacterium)
Genes are placed on KEGG's reference pathway by orthology. The organism may not use every step.
Only part of this genome's gene assignments is listed here.
Class: Pathway map

Sulfur is one of the six most common chemical elements CHNOPS that constitute living organisms. This map shows a biogeochemical cycle of sulfur compounds and how different microorganisms are responsible for chemical transformations under different environments including atmospheric, hydrospheric and lithospheric environments. Details of chemical reactions and responsible enzymes are shown in map00920 for Sulfur metabolism. Here chemical transformations are represented by KEGG modules, including sulfur reduction from elemental sulfur to hydrogen sulfide by sulfur-reducing bacteria and archaea, sulfide oxidation from hydrogen sulfide to elemental sulfur by sulfur-oxidizing phototrophs, sulfur oxidataion from thiosulfate to sulfate by sulfur-oxidizing chemotrophs, dissimilatory sulfate reduction by sulfate-reducing bacteria and archaea, and assimilatory sulfate reduction by both prokaryotes and eukaryotes excluding animals.

Reactions
- Sulfate => Adenylyl sulfate. ATP + Sulfate <=> Diphosphate + Adenylyl sulfate (R00529, EC 2.7.7.4). Catalysed by sulfate adenylyltransferase subunit 1: LNP19_02515.
- Adenylyl sulfate => 3'-Phosphoadenylyl sulfate. ATP + Adenylyl sulfate <=> ADP + 3'-Phosphoadenylyl sulfate (R00509, EC 2.7.1.25). Catalysed by adenylylsulfate kinase: cysC (LNP19_09820).
- 3'-Phosphoadenylyl sulfate => Sulfite. Thioredoxin + 3'-Phosphoadenylyl sulfate <=> Thioredoxin disulfide + Sulfite + Adenosine 3',5'-bisphosphate (R02021, EC 1.8.4.8). Catalysed by phosphoadenosine phosphosulfate reductase: LNP19_02525.
- Sulfite => Hydrogen sulfide. Hydrogen sulfide + 3 NADP+ + 3 H2O <=> Sulfite + 3 NADPH + 3 H+ (R00858, EC 1.8.1.2). Catalysed by sulfite reductase (NADPH) flavoprotein alpha-component: LNP19_10335.

Other genes on the map
- LNP19_11075: DoxX family membrane protein [K05908; EC 1.8.5.2]
